Drug metabolism - other enzymes in Bacteroides cellulosilyticus
Subsystem of 246787.511 (emmamglass/ProbioticsAndWomensHealth), a genome-scale metabolic model of Bacteroides cellulosilyticus. It holds 10 reactions and 13 genes.
The model file names no subsystems; reactions are grouped by the subsystem or pathway that their identifiers have in BiGG, VMH, KEGG or MetaCyc, so a group may be only a fragment of its pathway.
The model names genes by KEGG entries, such as bcel:BcellWH2_04142. These are probably homologs, not this organism's own genes.

reaction | equation | compartment | EC | gene rule | PMID
rxn11766_c: 6-Methylthiopurine 5'-Monophosphate Ribonucleotide:Diphosphate Phospho-D-Ribosyltransferase | 6-Methylmercaptopurine + PRPP ⇌ 6-Methylthioinosine-5'-monophosphate + PPi + H+ | cytosol | 2.4.2.8 | bcel:BcellWH2_04142 or paeu:BN889_05176 | -
rxn11765_c: 6-Thioinosine 5'-Monophosphate:Diphosphate Phospho-D-Ribosyltransferase | Mercaptopurine + PRPP ⇌ 6-Thioinosine 5'-monophosphate + PPi + H+ | cytosol | 2.4.2.8 | bcel:BcellWH2_04142 or paeu:BN889_05176 | -
rxn11768_c: 6-thioinosine 5'-monophosphate:NAD+ oxidoreductase | H2O + NAD + 6-Thioinosine 5'-monophosphate ⇌ 6-Thioxanthine 5'-monophosphate + NADH + H+ | cytosol | 1.1.1.205 | bcel:BcellWH2_01895 or mig:Metig_1011 or tko:TK0194 | -
rxn11772_c: 6-Thioxanthine 5'-Monophosphate:L-Glutamine Amido-Ligase (Amp-Forming) | H2O + ATP + L-Glutamine + 6-Thioxanthine 5'-monophosphate ⇌ 6-Thioguanosine monophosphate + PPi + AMP + L-Glutamate + 3 H+ | cytosol | 6.3.5.2 | bcel:BcellWH2_03882 or bcel:BcellWH2_04209 | -
rxn11773_c: 6-Thioguanosine Monophosphate:Diphosphate Phospho-D-Ribosyltransferase | Thioguanine + PRPP ⇌ 6-Thioguanosine monophosphate + PPi + H+ | cytosol | 2.4.2.8 | bcel:BcellWH2_04142 or paeu:BN889_05176 | -
rxn11761_c: ATP:5-fluorodeoxyuridine 5'-phosphotransferase | Floxuridine + ATP ⇌ 5-Fluorodeoxyuridine monophosphate + ADP + H+ | cytosol | 2.7.1.21 | bcel:BcellWH2_03708 | -
rxn11757_c: 5-fluorouridine:phosphate alpha-D-ribosyltransferase | 5-FU + Ribose 1-phosphate → 5-Fluorouridine + Phosphate | cytosol | 2.4.2.3 | bcel:BcellWH2_04607 | -
rxn11760_c: ATP:5-fluorouridine 5'-phosphotransferase | 5-Fluorouridine + ATP ⇌ 5-Fluorouridine monophosphate + ADP + H+ | cytosol | 2.7.1.48 | bcel:BcellWH2_03274 or bcel:BcellWH2_01129 | -
rxn15727_c: SN38 glucuronide glucuronosohydrolase | SN-38G + H2O ⇌ SN-38 + beta-D-Glucuronic acid | cytosol | 3.2.1.31 | bis:DXK01_019560 | -
rxn11749_c: 5'-deoxy-5-fluorocytidine aminohydrolase | 5'-Deoxy-5-fluorocytidine + H2O + H+ ⇌ Doxifluridine + NH3 | cytosol | 3.5.4.5 | bcel:BcellWH2_05149 | -

Genes: bcel:BcellWH2_04142, paeu:BN889_05176, bcel:BcellWH2_03708, bcel:BcellWH2_03274, bcel:BcellWH2_01129, bcel:BcellWH2_01895, mig:Metig_1011, tko:TK0194, bcel:BcellWH2_04607, bcel:BcellWH2_03882, bcel:BcellWH2_04209, bis:DXK01_019560, bcel:BcellWH2_05149